Peptidoglycan biosynthesis - Yersinia enterocolitica subsp. palearctica Y11 (serotype:0:3)
KEGG pathway yey00550
Organism: Yersinia enterocolitica subsp. palearctica Y11 (serotype:0:3) (Prokaryotes > Bacteria > Enterobacteria > Yersinia)
Projected from a reference pathway through KEGG orthologs, so not all of it need apply to this organism.
Class: Metabolism > Glycan biosynthesis and metabolism

Reactions:
* UDP-N-acetyl-alpha-D-glucosamine => UDP-N-acetyl-3-(1-carboxyvinyl)-D-glucosamine. Phosphoenolpyruvate + UDP-N-acetyl-alpha-D-glucosamine <=> UDP-N-acetyl-3-(1-carboxyvinyl)-D-glucosamine + Orthophosphate (R00660, EC 2.5.1.7). Catalysed by UDP-N-acetylglucosamine 1-carboxyvinyltransferase: Y11_26371.
* UDP-N-acetyl-3-(1-carboxyvinyl)-D-glucosamine => UDP-N-acetylmuramate. UDP-N-acetylmuramate + NAD+ <=> UDP-N-acetyl-3-(1-carboxyvinyl)-D-glucosamine + NADH + H+ (R03191, EC 1.3.1.98). Catalysed by UDP-N-acetylmuramate dehydrogenase: Y11_34821.
* UDP-N-acetylmuramate => UDP-N-acetylmuramoyl-L-alanine. ATP + UDP-N-acetylmuramate + L-Alanine <=> ADP + Orthophosphate + UDP-N-acetylmuramoyl-L-alanine (R03193, EC 6.3.2.8). Catalysed by UDP-N-acetylmuramate--alanine ligase: Y11_39061.
* UDP-N-acetylmuramoyl-L-alanine => UDP-N-acetylmuramoyl-L-alanyl-D-glutamate. ATP + UDP-N-acetylmuramoyl-L-alanine + D-Glutamate <=> ADP + Orthophosphate + UDP-N-acetylmuramoyl-L-alanyl-D-glutamate (R02783, EC 6.3.2.9). Catalysed by UDP-N-acetylmuramoylalanine--D-glutamate ligase: Y11_39031.
* UDP-N-acetylmuramoyl-L-alanyl-gamma-D-glutamyl-L-lysine + D-Alanyl-D-alanine => UDPMurNAc(oyl-L-Ala-D-gamma-Glu-L-Lys-D-Ala-D-Ala). ATP + UDP-N-acetylmuramoyl-L-alanyl-gamma-D-glutamyl-L-lysine + D-Alanyl-D-alanine <=> ADP + Orthophosphate + UDPMurNAc(oyl-L-Ala-D-gamma-Glu-L-Lys-D-Ala-D-Ala) (R04573, EC 6.3.2.10). Catalysed by UDP-N-acetylmuramoyl-tripeptide--D-alanyl-D-alanine ligase: Y11_39011.
* UDPMurNAc(oyl-L-Ala-D-gamma-Glu-L-Lys-D-Ala-D-Ala) + di-trans,poly-cis-Undecaprenyl phosphate => MurAc(oyl-L-Ala-D-gamma-Glu-L-Lys-D-Ala-D-Ala)-diphospho-undecaprenol. UDPMurNAc(oyl-L-Ala-D-gamma-Glu-L-Lys-D-Ala-D-Ala) + di-trans,poly-cis-Undecaprenyl phosphate <=> UMP + MurAc(oyl-L-Ala-D-gamma-Glu-L-Lys-D-Ala-D-Ala)-diphospho-undecaprenol (R05629, EC 2.7.8.13). Catalysed by phospho-N-acetylmuramoyl-pentapeptide-transferase: Y11_39021.
* MurAc(oyl-L-Ala-D-gamma-Glu-L-Lys-D-Ala-D-Ala)-diphospho-undecaprenol => Undecaprenyl-diphospho-N-acetylmuramoyl-(N-acetylglucosamine)-L-alanyl-gamma-D-glutamyl-L-lysyl-D-alanyl-D-alanine. MurAc(oyl-L-Ala-D-gamma-Glu-L-Lys-D-Ala-D-Ala)-diphospho-undecaprenol + UDP-N-acetyl-alpha-D-glucosamine <=> Undecaprenyl-diphospho-N-acetylmuramoyl-(N-acetylglucosamine)-L-alanyl-gamma-D-glutamyl-L-lysyl-D-alanyl-D-alanine + UDP (R05662, EC 2.4.1.227). Catalysed by UDP-N-acetylglucosamine--N-acetylmuramyl-(pentapeptide) pyrophosphoryl-undecaprenol N-acetylglucosamine transferase: Y11_39051.
* UDP-N-acetylmuramoyl-L-alanyl-D-glutamate => UDP-N-acetylmuramoyl-L-alanyl-gamma-D-glutamyl-meso-2,6-diaminopimelate. ATP + UDP-N-acetylmuramoyl-L-alanyl-D-glutamate + meso-2,6-Diaminoheptanedioate <=> ADP + Orthophosphate + UDP-N-acetylmuramoyl-L-alanyl-gamma-D-glutamyl-meso-2,6-diaminopimelate (R02788, EC 6.3.2.13). Catalysed by UDP-N-acetylmuramoyl-L-alanyl-D-glutamate--2,6-diaminopimelate ligase: Y11_39001.
* UDP-N-acetylmuramoyl-L-alanyl-gamma-D-glutamyl-meso-2,6-diaminopimelate + D-Alanyl-D-alanine => UDP-N-acetylmuramoyl-L-alanyl-D-glutamyl-6-carboxy-L-lysyl-D-alanyl-D-alanine. ATP + UDP-N-acetylmuramoyl-L-alanyl-gamma-D-glutamyl-meso-2,6-diaminopimelate + D-Alanyl-D-alanine <=> ADP + Orthophosphate + UDP-N-acetylmuramoyl-L-alanyl-D-glutamyl-6-carboxy-L-lysyl-D-alanyl-D-alanine (R04617, EC 6.3.2.10). Catalysed by UDP-N-acetylmuramoyl-tripeptide--D-alanyl-D-alanine ligase: Y11_39011.
* UDP-N-acetylmuramoyl-L-alanyl-D-glutamyl-6-carboxy-L-lysyl-D-alanyl-D-alanine + di-trans,poly-cis-Undecaprenyl phosphate => Undecaprenyl-diphospho-N-acetylmuramoyl-L-alanyl-D-glutamyl-meso-2,6-diaminopimeloyl-D-alanyl-D-alanine. UDP-N-acetylmuramoyl-L-alanyl-D-glutamyl-6-carboxy-L-lysyl-D-alanyl-D-alanine + di-trans,poly-cis-Undecaprenyl phosphate <=> UMP + Undecaprenyl-diphospho-N-acetylmuramoyl-L-alanyl-D-glutamyl-meso-2,6-diaminopimeloyl-D-alanyl-D-alanine (R05630, EC 2.7.8.13). Catalysed by phospho-N-acetylmuramoyl-pentapeptide-transferase: Y11_39021.
* Undecaprenyl-diphospho-N-acetylmuramoyl-L-alanyl-D-glutamyl-meso-2,6-diaminopimeloyl-D-alanyl-D-alanine => Undecaprenyl-diphospho-N-acetylmuramoyl-(N-acetylglucosamine)-L-alanyl-D-glutamyl-meso-2,6-diaminopimeloyl-D-alanyl-D-alanine. Undecaprenyl-diphospho-N-acetylmuramoyl-L-alanyl-D-glutamyl-meso-2,6-diaminopimeloyl-D-alanyl-D-alanine + UDP-N-acetyl-alpha-D-glucosamine <=> Undecaprenyl-diphospho-N-acetylmuramoyl-(N-acetylglucosamine)-L-alanyl-D-glutamyl-meso-2,6-diaminopimeloyl-D-alanyl-D-alanine + UDP (R05032, EC 2.4.1.227). Catalysed by UDP-N-acetylglucosamine--N-acetylmuramyl-(pentapeptide) pyrophosphoryl-undecaprenol N-acetylglucosamine transferase: Y11_39051.
* UDP-N-acetyl-3-(1-carboxyvinyl)-D-glucosamine => UDP-N-acetylmuramate. UDP-N-acetylmuramate + NADP+ <=> UDP-N-acetyl-3-(1-carboxyvinyl)-D-glucosamine + NADPH + H+ (R03192, EC 1.3.1.98). Catalysed by UDP-N-acetylmuramate dehydrogenase: Y11_34821.
* D-Alanine <=> D-Alanyl-D-alanine. ATP + 2 D-Alanine <=> ADP + Orthophosphate + D-Alanyl-D-alanine (R01150, EC 6.3.2.4). Catalysed by D-alanine-D-alanine ligase: Y11_21371, Y11_39071.
* trans,trans-Farnesyl diphosphate => di-trans,poly-cis-Undecaprenyl diphosphate. trans,trans-Farnesyl diphosphate + 8 Isopentenyl diphosphate <=> di-trans,poly-cis-Undecaprenyl diphosphate + 8 Diphosphate (R06447, EC 2.5.1.31). Catalysed by undecaprenyl diphosphate synthase: Y11_41071.
* di-trans,poly-cis-Undecaprenyl diphosphate => di-trans,poly-cis-Undecaprenyl phosphate. di-trans,poly-cis-Undecaprenyl diphosphate + H2O <=> di-trans,poly-cis-Undecaprenyl phosphate + Orthophosphate (R05627, EC 3.6.1.27). Catalysed by undecaprenyl-diphosphatase: Y11_25031; undecaprenyl-diphosphatase: Y11_03581.

Other genes on the map:
* Y11_06201: cell division protein FtsI [Peptidoglycan synthetase] [K03587; EC 3.4.16.4]
* Y11_06211: cell division protein FtsI [Peptidoglycan synthetase] [K03587; EC 3.4.16.4]
* Y11_38991: cell division protein FtsI [Peptidoglycan synthetase] [K03587; EC 3.4.16.4]
* Y11_39041: cell division protein FtsW [K03588; EC 2.4.99.28]
* Y11_26211: monofunctional biosynthetic peptidoglycan transglycosylase [K03814; EC 2.4.99.28]
* Y11_39611: multimodular transpeptidase-transglycosylase [K05365; EC 2.4.99.28, 3.4.16.4]
* Y11_32271: multimodular transpeptidase-transglycosylase [K05366; EC 2.4.99.28, 3.4.16.4]
* Y11_42851: penicillin-insensitive transglycosylase & transpeptidase PBP-1C [K05367; EC 2.4.99.28]
* Y11_19241: penicillin-binding protein 2 (PBP-2) [K05515; EC 3.4.16.4]
* Y11_19251: rod shape-determining protein RodA [K05837; EC 2.4.99.28]
* Y11_03521: D-alanyl-D-alanine carboxypeptidase [K07258; EC 3.4.16.4]
* Y11_19271: D-alanyl-D-alanine carboxypeptidase [K07258; EC 3.4.16.4]
* Y11_36611: D-alanyl-D-alanine carboxypeptidase [K07259; EC 3.4.16.4, 3.4.21.-]
